Tropane, piperidine and pyridine alkaloid biosynthesis in Helicobacter mustelae (strain ATCC 43772 / LMG 18044 / NCTC 12198 / 12198)
Subsystem of Path2Models BMID000000141355, a genome-scale metabolic model of Helicobacter mustelae (strain ATCC 43772 / LMG 18044 / NCTC 12198 / 12198). It holds 4 reactions and 3 genes.
The model assigns no subsystems; reactions are grouped by the KEGG pathway of their KEGG reaction, so a group may be only a fragment of its pathway. Arrows are two-way because the pipeline did not curate directions.

1. L-Phenylalanine:2-oxoglutarate aminotransferase, EC 2.6.1.1, 2.6.1.24, 2.6.1.42, 2.6.1.5, 2.6.1.57, 2.6.1.58, 2.6.1.60, 2.6.1.7, 2.6.1.9
   2-oxoglutarate + L-phenylalanine <-> keto-phenylpyruvate + L-glutamate  (intracellular)
   Genes: HMU11880 or HMU07490 or MetaCyc_GJBK_775_MONOMER
   KEGG R00694

2. L-phenylalanine:pyruvate aminotransferase, EC 2.6.1.58
   pyruvate + L-phenylalanine <-> keto-phenylpyruvate + L-alanine zwitterion  (intracellular)
   Genes: HMU07490 or HMU11880
   KEGG R00692

3. (S)-2-Amino-6-oxohexanoate hydro-lyase (spontaneous), EC 1.4.1.18
   H(+) + H2O + L-1-piperideine-6-carboxylate <-> allysine zwitterion  (intracellular)
   KEGG R02317

4. L-Lysine:NAD+ 6-oxidoreductase (deaminating), EC 1.4.1.18
   H2O + L-lysinium(1+) + NAD(+) <-> H(+) + NADH(2-) + NH4(+) + allysine zwitterion  (intracellular)
   KEGG R00446